Pathway: Metabolic pathways - Haloplanus ruber MBLA0145
KEGG pathway hrl01100
Organism: Haloplanus ruber MBLA0145
Genes are placed on KEGG's reference pathway by orthology. The organism may not use every step.
Only part of this genome's gene assignments is listed here.
Class: Pathway map

[Thiamine biosynthesis, archaea, AIR (+ NAD+) => TMP/TPP (module M00896, complete in this genome)]
Step 1: Glycine + NAD+ <=> ADP-5-ethyl-4-methylthiazole-2-carboxylate. Reaction R12026.
Step 2: ADP-5-ethyl-4-methylthiazole-2-carboxylate <=> 2-(2-Carboxy-4-methylthiazol-5-yl)ethyl phosphate. Reaction R10711.
Step 3: New starting compound: Aminoimidazole ribotide <=> 4-Amino-2-methyl-5-(phosphooxymethyl)pyrimidine. Reaction R03472.
Step 4: 4-Amino-2-methyl-5-(phosphooxymethyl)pyrimidine <=> 4-Amino-5-hydroxymethyl-2-methylpyrimidine diphosphate. ATP + 4-Amino-2-methyl-5-(phosphooxymethyl)pyrimidine <=> ADP + 4-Amino-5-hydroxymethyl-2-methylpyrimidine diphosphate (R04509, EC 2.7.4.7). Catalysed by hydroxymethylpyrimidine kinase / phosphomethylpyrimidine kinase / thiamine-phosphate diphosphorylase: thiD (ACOZ4L_10425).
Step 5: 4-Amino-5-hydroxymethyl-2-methylpyrimidine diphosphate + 2-(2-Carboxy-4-methylthiazol-5-yl)ethyl phosphate <=> Thiamin monophosphate. 4-Amino-5-hydroxymethyl-2-methylpyrimidine diphosphate + 2-(2-Carboxy-4-methylthiazol-5-yl)ethyl phosphate <=> Thiamin monophosphate + Diphosphate + CO2 (R10712, EC 2.5.1.3). Catalysed by hydroxymethylpyrimidine kinase / phosphomethylpyrimidine kinase / thiamine-phosphate diphosphorylase: thiD.
Step 6: Thiamin monophosphate <=> Thiamin diphosphate. ATP + Thiamin monophosphate <=> ADP + Thiamin diphosphate (R00617, EC 2.7.4.16). Catalysed by thiamine-monophosphate kinase: thiL (ACOZ4L_06775).

[Thiamine salvage pathway, HMP/HET => TMP (module M00899, partly present)]
Step 1: 5-(2-Hydroxyethyl)-4-methylthiazole <=> 4-Methyl-5-(2-phosphooxyethyl)thiazole. Reaction R04448.
Step 2: New starting compound: 4-Amino-5-hydroxymethyl-2-methylpyrimidine <=> 4-Amino-2-methyl-5-(phosphooxymethyl)pyrimidine. ATP + 4-Amino-5-hydroxymethyl-2-methylpyrimidine <=> ADP + 4-Amino-2-methyl-5-(phosphooxymethyl)pyrimidine (R03471, EC 2.7.1.49). Catalysed by hydroxymethylpyrimidine kinase / phosphomethylpyrimidine kinase / thiamine-phosphate diphosphorylase: thiD.
Step 3: 4-Amino-2-methyl-5-(phosphooxymethyl)pyrimidine <=> 4-Amino-5-hydroxymethyl-2-methylpyrimidine diphosphate. Reaction R04509 (thiD), as in step 4 of module M00896.
Step 4: 4-Amino-5-hydroxymethyl-2-methylpyrimidine diphosphate + 4-Methyl-5-(2-phosphooxyethyl)thiazole <=> Thiamin monophosphate. 4-Amino-5-hydroxymethyl-2-methylpyrimidine diphosphate + 4-Methyl-5-(2-phosphooxyethyl)thiazole <=> Diphosphate + Thiamin monophosphate (R03223, EC 2.5.1.3). Catalysed by hydroxymethylpyrimidine kinase / phosphomethylpyrimidine kinase / thiamine-phosphate diphosphorylase: thiD.

[Pentose phosphate pathway, oxidative phase, glucose-6P => ribulose-5P (module M00006, partly present)]
Step 1: beta-D-Glucose 6-phosphate <=> D-Glucono-1,5-lactone 6-phosphate. Reaction R02736 or R10907.
Step 2: D-Glucono-1,5-lactone 6-phosphate <=> 6-Phospho-D-gluconate. Reaction R02035.
Step 3: 6-Phospho-D-gluconate <=> D-Ribulose 5-phosphate. 6-Phospho-D-gluconate + NADP+ <=> D-Ribulose 5-phosphate + CO2 + NADPH + H+ (R01528, EC 1.1.1.44). Catalysed by 6-phosphogluconate dehydrogenase: gnd (ACOZ4L_07830). Alternatively: 6-Phospho-D-gluconate + NAD+ <=> D-Ribulose 5-phosphate + CO2 + NADH + H+ (R10221, EC 1.1.1.343). Catalysed by 6-phosphogluconate dehydrogenase: gnd.

[Further reactions]
  Crotonoyl-CoA <=> (S)-3-Hydroxybutanoyl-CoA. (S)-3-Hydroxybutanoyl-CoA <=> Crotonoyl-CoA + H2O (R03026, EC 4.2.1.150). Catalysed by short-chain-enoyl-CoA hydratase: ACOZ4L_13515.
  Succinate <=> Succinyl-CoA. ATP + Succinate + CoA <=> ADP + Orthophosphate + Succinyl-CoA (R00405, EC 6.2.1.5). Catalysed by succinyl-CoA synthetase alpha subunit: sucD (ACOZ4L_00010); succinyl-CoA synthetase beta subunit: sucC (ACOZ4L_00005).
  D-Glyceraldehyde 3-phosphate <=> Glycerone phosphate (R01015, EC 5.3.1.1). Catalysed by triosephosphate isomerase (TIM): tpiA (ACOZ4L_02945).
  5'-Phosphoribosyl-N-formylglycinamide <=> 2-(Formamido)-N1-(5'-phosphoribosyl)acetamidine. ATP + 5'-Phosphoribosyl-N-formylglycinamide + L-Glutamine + H2O <=> ADP + Orthophosphate + 2-(Formamido)-N1-(5'-phosphoribosyl)acetamidine + L-Glutamate (R04463, EC 6.3.5.3). Catalysed by phosphoribosylformylglycinamidine synthase subunit PurL: purL (ACOZ4L_14415).
  2-(Formamido)-N1-(5'-phosphoribosyl)acetamidine <=> Aminoimidazole ribotide. ATP + 2-(Formamido)-N1-(5'-phosphoribosyl)acetamidine <=> ADP + Orthophosphate + Aminoimidazole ribotide (R04208, EC 6.3.3.1). Catalysed by phosphoribosylformylglycinamidine cyclo-ligase: purM (ACOZ4L_04715).
  (R)-Mevalonate <=> (R)-5-Phosphomevalonate. ATP + (R)-Mevalonate <=> ADP + (R)-5-Phosphomevalonate (R02245, EC 2.7.1.36). Catalysed by mevalonate kinase: mvk (ACOZ4L_12990).
  Phosphoenolpyruvate <=> Pyruvate. ATP + Pyruvate <=> ADP + Phosphoenolpyruvate (R00200, EC 2.7.1.40). Catalysed by pyruvate kinase: pyk (ACOZ4L_05170).
  3-(Imidazol-4-yl)-2-oxopropyl phosphate <=> L-Histidinol phosphate. L-Histidinol phosphate + 2-Oxoglutarate <=> 3-(Imidazol-4-yl)-2-oxopropyl phosphate + L-Glutamate (R03243, EC 2.6.1.9). Catalysed by histidinol-phosphate aminotransferase: hisC (ACOZ4L_02970).
  L-Glutamyl-tRNA(Glu) <=> (S)-4-Amino-5-oxopentanoate. L-Glutamyl-tRNA(Glu) + NADPH + H+ <=> (S)-4-Amino-5-oxopentanoate + tRNA(Glu) + NADP+ (R04109, EC 1.2.1.70). Catalysed by glutamyl-tRNA reductase: hemA (ACOZ4L_11455).
  Glycine <=> Ammonia. Glycine + Tetrahydrofolate + NAD+ <=> 5,10-Methylenetetrahydrofolate + Ammonia + CO2 + NADH + H+ (R01221, EC 1.4.1.27). Catalysed by dihydrolipoyl dehydrogenase: lpdA (ACOZ4L_08370).
  (2S,4S)-4-Hydroxy-2,3,4,5-tetrahydrodipicolinate <=> 2,3,4,5-Tetrahydrodipicolinate. 2,3,4,5-Tetrahydrodipicolinate + NAD+ + H2O <=> (2S,4S)-4-Hydroxy-2,3,4,5-tetrahydrodipicolinate + NADH + H+ (R04198, EC 1.17.1.8). Catalysed by 4-hydroxy-tetrahydrodipicolinate reductase: dapB (ACOZ4L_14370).
  (2S,4S)-4-Hydroxy-2,3,4,5-tetrahydrodipicolinate <=> 2,3,4,5-Tetrahydrodipicolinate. 2,3,4,5-Tetrahydrodipicolinate + NADP+ + H2O <=> (2S,4S)-4-Hydroxy-2,3,4,5-tetrahydrodipicolinate + NADPH + H+ (R04199, EC 1.17.1.8). Catalysed by 4-hydroxy-tetrahydrodipicolinate reductase: dapB.
  LL-2,6-Diaminoheptanedioate <=> meso-2,6-Diaminoheptanedioate (R02735, EC 5.1.1.7). Catalysed by diaminopimelate epimerase: dapF (ACOZ4L_14355).
  UDP-glucose <=> UDP-glucuronate. UDP-glucose + H2O + 2 NAD+ <=> UDP-glucuronate + 2 NADH + 2 H+ (R00286, EC 1.1.1.22). Catalysed by UDPglucose 6-dehydrogenase: aglM (ACOZ4L_13575).
  Enzyme N6-(dihydrolipoyl)lysine <=> Enzyme N6-(lipoyl)lysine. Enzyme N6-(dihydrolipoyl)lysine + NAD+ <=> Enzyme N6-(lipoyl)lysine + NADH + H+ (R07618, EC 1.8.1.4). Catalysed by dihydrolipoyl dehydrogenase: lpdA.
  Coenzyme M 7-mercaptoheptanoylthreonine-phosphate heterodisulfide <=> Coenzyme B + Coenzyme M. Coenzyme B + Coenzyme M + 2 Reduced ferredoxin + 2 CO2 + 2 H+ <=> Coenzyme M 7-mercaptoheptanoylthreonine-phosphate heterodisulfide + 2 Oxidized ferredoxin + 2 Formate (R11944, EC 1.8.98.6). Catalysed by formate dehydrogenase (coenzyme F420) alpha subunit: fdhF (ACOZ4L_11700).
  7-Carboxy-7-carbaguanine <=> 7-Cyano-7-carbaguanine. 2 ATP + Ammonia + 7-Carboxy-7-carbaguanine <=> 2 AMP + 2 Diphosphate + 7-Cyano-7-carbaguanine (R09978, EC 6.3.4.20). Catalysed by 7-cyano-7-deazaguanine synthase: queC (ACOZ4L_05075).
  Orotate + 5-Phospho-alpha-D-ribose 1-diphosphate <=> Orotidine 5'-phosphate. Orotidine 5'-phosphate + Diphosphate <=> Orotate + 5-Phospho-alpha-D-ribose 1-diphosphate (R01870, EC 2.4.2.10). Catalysed by orotate phosphoribosyltransferase: pyrE (ACOZ4L_07685).
  (2S)-Lactyl-2-diphospho-5'-guanosine + 7,8-Didemethyl-8-hydroxy-5-deazariboflavin <=> Coenzyme F420-0. 7,8-Didemethyl-8-hydroxy-5-deazariboflavin + (2S)-Lactyl-2-diphospho-5'-guanosine <=> Coenzyme F420-0 + GMP (R09398, EC 2.7.8.28). Catalysed by LPPG:FO 2-phospho-L-lactate transferase: cofD (ACOZ4L_14735).
  L-Threonine <=> 2-Oxobutanoate. L-Threonine <=> 2-Oxobutanoate + Ammonia (R00996, EC 4.3.1.19). Catalysed by threonine dehydratase: ilvA (ACOZ4L_05435), ilvA (ACOZ4L_08345).
  dTMP <=> dTDP. ATP + dTMP <=> ADP + dTDP (R02094, EC 2.7.4.9). Catalysed by dTMP kinase: tmk (ACOZ4L_11755).
  L-Tyrosine <=> 3-(4-Hydroxyphenyl)pyruvate. L-Tyrosine + 2-Oxoglutarate <=> 3-(4-Hydroxyphenyl)pyruvate + L-Glutamate (R00734, EC 2.6.1.9). Catalysed by histidinol-phosphate aminotransferase: hisC.
  Sarcosine <=> Glycine. Sarcosine + H2O + Oxygen <=> Glycine + Formaldehyde + Hydrogen peroxide (R00610, EC 1.5.3.1). Catalysed by sarcosine oxidase: solA (ACOZ4L_11585).
  L-Serine <=> Pyruvate. L-Serine <=> Pyruvate + Ammonia (R00220, EC 4.3.1.19). Catalysed by threonine dehydratase: ilvA.
  Dihydrolipoylprotein <=> Lipoylprotein. Dihydrolipoylprotein + NAD+ <=> Lipoylprotein + NADH + H+ (R03815, EC 1.8.1.4). Catalysed by dihydrolipoyl dehydrogenase: lpdA.
  O-Phospho-L-serine <=> L-Serine. O-Phospho-L-serine + H2O <=> L-Serine + Orthophosphate (R00582, EC 3.1.3.3). Catalysed by phosphoserine phosphatase: serB (ACOZ4L_08575).
  Phenylpyruvate <=> L-Phenylalanine. L-Phenylalanine + 2-Oxoglutarate <=> Phenylpyruvate + L-Glutamate (R00694, EC 2.6.1.9). Catalysed by histidinol-phosphate aminotransferase: hisC.
  Ubiquinone + NADH + H+ => Ubiquinol + NAD+. Ubiquinone + NADH + H+ + 4 H+ <=> Ubiquinol + NAD+ + 4 H+ (R11945, EC 7.1.1.2). Catalysed by NADH-quinone oxidoreductase subunit L: nuoL (ACOZ4L_00635).
  D-Ribose 5-phosphate + D-Glyceraldehyde 3-phosphate + L-Glutamine <=> Pyridoxal phosphate. D-Ribose 5-phosphate + D-Glyceraldehyde 3-phosphate + L-Glutamine <=> Pyridoxal phosphate + L-Glutamate + 3 H2O + Orthophosphate (R10089, EC 4.3.3.6). Catalysed by pyridoxal 5'-phosphate synthase pdxS subunit: pdxS (ACOZ4L_11425).
  2-Oxoadipate <=> Glutaryl-CoA. 2-Oxoadipate + CoA + NAD+ <=> Glutaryl-CoA + CO2 + NADH + H+ (R01933, EC 1.2.1.-). Catalysed by dihydrolipoyl dehydrogenase: lpdA.
  Pyruvate <=> Acetyl-CoA. Pyruvate + CoA + NAD+ <=> Acetyl-CoA + CO2 + NADH + H+ (R00209, EC 1.2.1.104). Catalysed by dihydrolipoyl dehydrogenase: lpdA.
  Phosphoenolpyruvate <=> Pyruvate. Nucleoside triphosphate + Pyruvate <=> NDP + Phosphoenolpyruvate (R02320, EC 2.7.1.40). Catalysed by pyruvate kinase: pyk.
  Enolpyruvoyl-2-diphospho-5'-guanosine <=> Dehydro coenzyme F420-0. Enolpyruvoyl-2-diphospho-5'-guanosine + 7,8-Didemethyl-8-hydroxy-5-deazariboflavin <=> GMP + Dehydro coenzyme F420-0 (R12648, EC 2.7.8.28). Catalysed by LPPG:FO 2-phospho-L-lactate transferase: cofD.
  2-Oxoglutarate <=> Succinyl-CoA. 2-Oxoglutarate + CoA + NAD+ <=> Succinyl-CoA + CO2 + NADH + H+ (R08549, EC 1.2.1.105). Catalysed by dihydrolipoyl dehydrogenase: lpdA.
  Itaconate <=> Itaconyl-CoA. ATP + Itaconate + CoA <=> ADP + Orthophosphate + Itaconyl-CoA (R02404, EC 6.2.1.5). Catalysed by succinyl-CoA synthetase alpha subunit: sucD; succinyl-CoA synthetase beta subunit: sucC.
  GDP <=> GTP. GTP + Pyruvate <=> GDP + Phosphoenolpyruvate (R00430, EC 2.7.1.40). Catalysed by pyruvate kinase: pyk.
  AMP <=> Adenine. AMP + Diphosphate <=> Adenine + 5-Phospho-alpha-D-ribose 1-diphosphate (R00190, EC 2.4.2.7). Catalysed by adenine phosphoribosyltransferase: hpt (ACOZ4L_14620).
  dATP <=> dADP. dATP + Pyruvate <=> dADP + Phosphoenolpyruvate (R01138, EC 2.7.1.40). Catalysed by pyruvate kinase: pyk.
  1-(5'-Phosphoribosyl)-5-amino-4-imidazolecarboxamide <=> 5-Amino-4-imidazolecarboxyamide. 1-(5'-Phosphoribosyl)-5-amino-4-imidazolecarboxamide + Diphosphate <=> 5-Amino-4-imidazolecarboxyamide + 5-Phospho-alpha-D-ribose 1-diphosphate (R04378, EC 2.4.2.7). Catalysed by adenine phosphoribosyltransferase: hpt.
  dUDP <=> dUMP. ATP + dUMP <=> ADP + dUDP (R02098, EC 2.7.4.9). Catalysed by dTMP kinase: tmk.
  dGDP <=> dGTP. dGTP + Pyruvate <=> dGDP + Phosphoenolpyruvate (R01858, EC 2.7.1.40). Catalysed by pyruvate kinase: pyk.
  Formate <=> CO2. Formate + Coenzyme F420 <=> CO2 + Reduced coenzyme F420 (R10797, EC 1.17.98.3). Catalysed by formate dehydrogenase (coenzyme F420) alpha subunit: fdhF.
  Glutaminyl-tRNA <=> L-Glutamyl-tRNA(Gln). Glutaminyl-tRNA + L-Glutamate + Orthophosphate + ADP <=> L-Glutamyl-tRNA(Gln) + L-Glutamine + ATP + H2O (R03905, EC 6.3.5.7). Catalysed by aspartyl-tRNA(Asn)/glutamyl-tRNA(Gln) amidotransferase subunit B: gatB (ACOZ4L_05225); glutamyl-tRNA(Gln) amidotransferase subunit E: gatE (ACOZ4L_13140).

[Modules complete in this genome]
  De novo purine biosynthesis, PRPP + glutamine => IMP (M00048)
  Isoleucine biosynthesis, threonine => 2-oxobutanoate => isoleucine (M00570)
  C5 isoprenoid biosynthesis, mevalonate pathway, archaea (M00849)
  Thiamine biosynthesis, archaea, AIR (+ NAD+) => TMP/TPP (M00896)
